CFT073 (PaulineGHG/aucomana): reductive acetyl coenzyme A pathway I (homoacetogenic bacteria)
Organism: an organism or community that the file does not name
5 reactions and 5 genes.

1. carbon-monoxide dehydrogenase (ferredoxin)
   carbon monoxide + H2O + 2 an oxidized ferredoxin [iron-sulfur] cluster <-> CO2 + 2 a reduced ferredoxin [iron-sulfur] cluster + 2 H+  (cytosol)
   Genes: (c1006) or (c3446)

2. Formate:NADP+ oxidoreductase
   formate + NADP+ <-> CO2 + NADPH  (cytosol)
   Genes: c3456

3. Formate:tetrahydrofolate ligase (ADP-forming)
   formate + a tetrahydrofolate + ATP -> an N10-formyltetrahydrofolate + ADP + phosphate  (cytosol)
   Genes: c2602

4. 5,10-Methenyltetrahydrofolate 5-hydrolase(decyclizing)
   a 5,10-methenyltetrahydrofolate + H2O <-> an N10-formyltetrahydrofolate + H+  (cytosol)
   Genes: c0645

5. 5,10-methylenetetrahydrofolate:NADP+ oxidoreductase
   a 5,10-methylenetetrahydrofolate + NADP+ <-> a 5,10-methenyltetrahydrofolate + NADPH  (cytosol)
   Genes: c0645

Genes: c1006, c3446, c3456, c2602, c0645